One subsystem of . (ModelSEED/MicrobiomeNotebooks), a genome-scale metabolic model of Bacteroides cellulosilyticus DSM 14838: 3 reactions and 1 gene.
The model file names no subsystems; reactions are grouped by the subsystem or pathway that their identifiers have in BiGG, VMH, KEGG or MetaCyc, so a group may be only a fragment of its pathway.

- H2O + L-Tryptophan => NH3 + Pyruvate + indol in the cytosol. L-tryptophan indole-lyase (deaminating; pyruvate-forming) (EC 4.1.99.1), encoded by EHKDKA_22785.
- 2-Amino-3-carboxymuconate semialdehyde => H2O + Quinolinate in the cytosol. rxn02989, no gene assigned.
- NAD + CoA + H+ + 2-Oxoadipate => NADH + CO2 + Glutaryl-CoA in the cytosol. 2-oxoadipate dehydrogenase complex (EC 1.2.4.2, 1.8.1.4, 2.3.1.61), no gene assigned.

Subsystem: Tryptophan metabolism